L-cysteine degradation I in Bacillus subtilis subsp. subtilis str. 168
Subsystem of Generated from BioCyc Pathway/Genome Database (Guilouf/Stage_IRISA), a genome-scale metabolic model of Bacillus subtilis subsp. subtilis str. 168. It holds 3 reactions and 2 genes.

1. L-Cysteine:oxygen oxidoreductase (CYSTEINE-DIOXYGENASE-RXN), EC 1.13.11.20
   oxygen + L-cysteine => H+ + 3-sulfinoalanine  (CCO-CYTOSOL)
   Genes: cdoA

2. 3-SULFINOALANINE-AMINOTRANSFERASE-RXN (_3-SULFINOALANINE-AMINOTRANSFERASE-RXN), EC 2.6.1.-
   3-sulfinoalanine + 2-oxoglutarate <=> L-glutamate + 3-sulfinopyruvate  (CCO-CYTOSOL)
   Genes: aspB

3. 3-SULFINYL-PYRUVATE-SPON-RXN (_3-SULFINYL-PYRUVATE-SPON-RXN), EC 3.13.1.-
   3-sulfinopyruvate + H2O => H+ + sulfite + pyruvate  (CCO-CYTOSOL)

Genes: cdoA, aspB